One subsystem of AGORA2 Escherichia coli TW15901, a genome-scale metabolic model of Escherichia coli TW15901, version 2.01: 25 reactions and 19 genes.

1. 5-dehydro-D-gluconate reductase, EC 1.1.1.69
   5-Dehydro-D-gluconate + H+ + NADPH <-> D-gluconate + NADP+  (cytosol)

2. gluconokinase, EC 2.7.1.12
   ATP + D-gluconate -> 6-Phospho-D-gluconate + ADP + H+  (cytosol)
   Genes: BD75_RS05100

3. 6-phosphogluconate dehydratase, EC 4.2.1.12
   6-Phospho-D-gluconate -> 2-Dehydro-3-deoxy-D-gluconate 6-phosphate + H2O  (cytosol)
   Genes: 1005562.3.2147_2.peg

4. 2-dehydro-3-deoxy-phosphogluconate aldolase, EC 4.1.2.14
   2-Dehydro-3-deoxy-D-gluconate 6-phosphate -> Glyceraldehyde 3-phosphate + Pyruvate  (cytosol)

5. 2-Deoxy-D-ribose-5-phosphate acetaldehyde-lyase, EC 4.1.2.4
   2-deoxy-D-ribose 5-phosphate(2-) <-> Acetaldehyde + Glyceraldehyde 3-phosphate  (cytosol)
   Genes: BD75_RS00260

6. Transaldolase, EC 2.2.1.2
   Glyceraldehyde 3-phosphate + Sedoheptulose 7-phosphate <-> D-Erythrose 4-phosphate + D-Fructose 6-phosphate  (cytosol)
   Genes: 1005562.3.2758_41.peg or 1005562.3.4862_41.peg

7. Sedoheptulose 1,7-bisphosphate D-glyceraldehyde-3-phosphate-lyase, EC 4.1.2.13
   Sedoheptulose 1,7-bisphosphate <-> Dihydroxyacetone phosphate + D-Erythrose 4-phosphate  (cytosol)
   Genes: BD75_RS07510 or BD75_RS11300

8. Transketolase, EC 2.2.1.1
   D-Erythrose 4-phosphate + D-xylulose 5-phosphate(2-) <-> D-Fructose 6-phosphate + Glyceraldehyde 3-phosphate  (cytosol)
   Genes: 1005562.3.2759_42.peg or 1005562.3.3248_42.peg

9. Transketolase, EC 2.2.1.1
   alpha-D-Ribose 5-phosphate + D-xylulose 5-phosphate(2-) <-> Glyceraldehyde 3-phosphate + Sedoheptulose 7-phosphate  (cytosol)
   Genes: 1005562.3.2759_42.peg or 1005562.3.3248_42.peg

10. ATPSedoheptulose 7-phosphate 1-phosphotransferase, EC 2.7.1.11
   ATP + Sedoheptulose 7-phosphate -> ADP + H+ + Sedoheptulose 1,7-bisphosphate  (cytosol)
   Genes: BD75_RS02435

11. Phosphogluconate Dehydrogenase, EC 1.1.1.351, 1.1.1.44
   6-Phospho-D-gluconate + NADP+ -> CO2 + NADPH + D-ribulose 5-phosphate(2-)  (cytosol)
   Genes: 1005562.3.2347_18.peg

12. Ribulose 5-Phosphate 3-Epimerase, EC 5.1.3.1
   D-ribulose 5-phosphate(2-) <-> D-xylulose 5-phosphate(2-)  (cytosol)
   Genes: BD75_RS05345

13. Ribose-5-Phosphate Isomerase, EC 5.3.1.6
   alpha-D-Ribose 5-phosphate <-> D-ribulose 5-phosphate(2-)  (cytosol)

14. Deoxyribokinase, EC 2.7.1.15
   ATP + 2-deoxy-D-ribose -> 2-deoxy-D-ribose 5-phosphate(2-) + ADP + H+  (cytosol)
   Genes: BD75_RS03345

15. 2-Deoxy-D-Ribose 1-Phosphate 1, 5-Phosphomutase Ec:5.4.2.7
   2-Deoxy-D-ribose 1-phosphate <-> 2-deoxy-D-ribose 5-phosphate(2-)  (cytosol)
   Genes: BD75_RS00250

16. glucose 6-phosphate dehydrogenase
   D-Glucose 6-phosphate + NADP+ -> 6-phospho-D-glucono-1,5-lactone + H+ + NADPH  (cytosol)
   Genes: BD75_RS12525

17. 6-Phosphogluconolactonase, EC 3.1.1.31
   6-phospho-D-glucono-1,5-lactone + H2O -> 6-Phospho-D-gluconate + H+  (cytosol)
   Genes: 1005562.3.779_32.peg

18. Glucose dehydrogenase (ubiquinone-8 as acceptor), periplasmatic
   D-glucose [periplasm] + H2O [periplasm] + Ubiquinone-8 [cytosol] -> D-gluconate [periplasm] + H+ [periplasm] + Ubiquinol-8 [cytosol]

19. L-idonate 5-dehydrogenase, EC 1.1.1.264
   5-Dehydro-D-gluconate + H+ + NADH <-> L-Idonate + NAD+  (cytosol)

20. Phosphopentomutase, EC 5.4.2.-, 5.4.2.2, 5.4.2.7
   alpha-D-Ribose 1-phosphate <-> alpha-D-Ribose 5-phosphate  (cytosol)
   Genes: BD75_RS00250

21. Phosphoribosylpyrophosphate Synthetase, EC 2.7.6.1
   ATP + alpha-D-Ribose 5-phosphate <-> AMP + H+ + 5-Phospho-alpha-D-ribose 1-diphosphate  (cytosol)
   Genes: BD75_RS15620

22. Ribokinase, EC 2.7.1.15
   ATP + D-ribose -> ADP + H+ + alpha-D-Ribose 5-phosphate  (cytosol)
   Genes: BD75_RS03345

23. D-Ribulokinase, EC 2.7.1.47
   ATP + D-ribulose -> ADP + H+ + D-ribulose 5-phosphate(2-)  (cytosol)
   Genes: BD75_RS21725

24. L-ribulokinase (L-ribulose), EC 2.7.1.16
   ATP + L-Ribulose -> ADP + H+ + L-Ribulose 5-phosphate  (cytosol)
   Genes: BD75_RS21725

25. Xylulokinase, EC 2.7.1.17
   ATP + D-xylulose -> ADP + H+ + D-xylulose 5-phosphate(2-)  (cytosol)
   Genes: BD75_RS04470

Genes: BD75_RS03345, BD75_RS00260, 1005562.3.2147_2.peg, BD75_RS07510, BD75_RS11300, BD75_RS12525, 1005562.3.2347_18.peg, BD75_RS05100, BD75_RS02435, 1005562.3.779_32.peg, BD75_RS00250, BD75_RS15620, BD75_RS21725, BD75_RS05345, 1005562.3.2758_41.peg, 1005562.3.4862_41.peg, 1005562.3.2759_42.peg, 1005562.3.3248_42.peg, BD75_RS04470

Subsystem: Pentose phosphate pathway